A KEGG organism pathway
Organism: Helicobacter pylori UM298 (Prokaryotes > Bacteria > Campylobacterota > Helicobacter)
Projected from a reference pathway through KEGG orthologs, so not all of it need apply to this organism.

Reaction sequence 1:
1. L-Proline => (S)-1-Pyrroline-5-carboxylate. L-Proline + Quinone <=> (S)-1-Pyrroline-5-carboxylate + Hydroquinone (R01253, EC 1.5.5.2). Catalysed by RHH-type transcriptional regulator, proline utilization regulon repressor / proline dehydrogenase / delta 1-pyrroline-5-carboxylate dehydrogenase: K748_03915.
2. (S)-1-Pyrroline-5-carboxylate <=> L-Glutamate 5-semialdehyde. L-Glutamate 5-semialdehyde <=> (S)-1-Pyrroline-5-carboxylate + H2O (R03314). Non-enzymatic.
3. L-Glutamate 5-semialdehyde => L-Glutamate. L-Glutamate 5-semialdehyde + NADP+ + H2O <=> L-Glutamate + NADPH + H+ (R13148, EC 1.2.1.88). Catalysed by RHH-type transcriptional regulator, proline utilization regulon repressor / proline dehydrogenase / delta 1-pyrroline-5-carboxylate dehydrogenase: K748_03915.

Reaction sequence 2 (genes listed for only part of it):
1. L-Arginine => Agmatine. L-Arginine <=> Agmatine + CO2 (R00566, EC 4.1.1.19). Catalysed by arginine decarboxylase: K748_07150.
2. Agmatine => Putrescine. Reaction R01157. No gene is listed for this step.
3. New starting compound: S-Adenosyl-L-methionine => S-Adenosylmethioninamine. Reaction R00178. No gene is listed for this step.
4. S-Adenosylmethioninamine + Putrescine => Spermidine. S-Adenosylmethioninamine + Putrescine <=> 5'-Methylthioadenosine + Spermidine (R01920, EC 2.5.1.16). Catalysed by spermidine synthase: speE (K748_01470).

Further reactions:
- (S)-1-Pyrroline-5-carboxylate <=> L-Proline. L-Proline + NADP+ <=> (S)-1-Pyrroline-5-carboxylate + NADPH + H+ (R01251, EC 1.5.1.2). Catalysed by pyrroline-5-carboxylate reductase: K748_06485.
- (S)-1-Pyrroline-5-carboxylate <=> L-Proline. L-Proline + NAD+ <=> (S)-1-Pyrroline-5-carboxylate + NADH + H+ (R01248, EC 1.5.1.2). Catalysed by pyrroline-5-carboxylate reductase: K748_06485.
- L-Arginine => L-Ornithine. L-Arginine + H2O <=> L-Ornithine + Urea (R00551, EC 3.5.3.1). Catalysed by arginase: K748_04635.
- 4-Guanidinobutanamide => 4-Guanidinobutanoate. 4-Guanidinobutanamide + H2O <=> 4-Guanidinobutanoate + Ammonia (R03180, EC 3.5.1.4). Catalysed by amidase: amiE (K748_02605).
- Agmatine => N-Carbamoylputrescine. Agmatine + H2O <=> N-Carbamoylputrescine + Ammonia (R01416, EC 3.5.3.12). Catalysed by agmatine deiminase: K748_05490.
- N-Carbamoylputrescine => Putrescine. N-Carbamoylputrescine + H2O <=> Putrescine + CO2 + Ammonia (R01152, EC 3.5.1.53). Catalysed by N-carbamoylputrescine amidase: K748_01050.
- Agmatine => N1-[(S)-3-amino-3-carboxypropyl]agmatine. N1-[(S)-3-amino-3-carboxypropyl]agmatine + NADP+ + H2O <=> Agmatine + L-Aspartate 4-semialdehyde + NADPH + H+ (R13291, EC 1.5.1.55). Catalysed by carboxyaminopropylagmatine dehydrogenase: K748_04790.
- N1-[(S)-3-amino-3-carboxypropyl]agmatine => N1-(3-Aminopropyl)agmatine. N1-[(S)-3-amino-3-carboxypropyl]agmatine <=> N1-(3-Aminopropyl)agmatine + CO2 (R13284, EC 4.1.1.127). Catalysed by carboxyaminopropylagmatine decarboxylase: K748_04160.
- L-Glutamate 5-semialdehyde => L-Glutamate. L-Glutamate 5-semialdehyde + NAD+ + H2O <=> L-Glutamate + NADH + H+ (R00245, EC 1.2.1.88). Catalysed by RHH-type transcriptional regulator, proline utilization regulon repressor / proline dehydrogenase / delta 1-pyrroline-5-carboxylate dehydrogenase: K748_03915.
- (S)-1-Pyrroline-5-carboxylate => L-Glutamate. (S)-1-Pyrroline-5-carboxylate + NAD+ + 2 H2O <=> L-Glutamate + NADH + H+ (R00707, EC 1.2.1.88). Catalysed by RHH-type transcriptional regulator, proline utilization regulon repressor / proline dehydrogenase / delta 1-pyrroline-5-carboxylate dehydrogenase: K748_03915.
- L-1-Pyrroline-3-hydroxy-5-carboxylate => Hydroxyproline. Hydroxyproline + NAD+ <=> L-1-Pyrroline-3-hydroxy-5-carboxylate + NADH + H+ (R03291, EC 1.5.1.2). Catalysed by pyrroline-5-carboxylate reductase: K748_06485.
- L-1-Pyrroline-3-hydroxy-5-carboxylate => Hydroxyproline. Hydroxyproline + NADP+ <=> L-1-Pyrroline-3-hydroxy-5-carboxylate + NADPH + H+ (R03293, EC 1.5.1.2). Catalysed by pyrroline-5-carboxylate reductase: K748_06485.
- L-4-Hydroxyglutamate semialdehyde => L-erythro-4-Hydroxyglutamate. L-erythro-4-Hydroxyglutamate + NADH + H+ <=> L-4-Hydroxyglutamate semialdehyde + NAD+ + H2O (R05051, EC 1.2.1.88). Catalysed by RHH-type transcriptional regulator, proline utilization regulon repressor / proline dehydrogenase / delta 1-pyrroline-5-carboxylate dehydrogenase: K748_03915.
- L-erythro-4-Hydroxyglutamate => (4R)-4-Hydroxy-2-oxoglutarate. L-erythro-4-Hydroxyglutamate + 2-Oxoglutarate <=> (4R)-4-Hydroxy-2-oxoglutarate + L-Glutamate (R05052, EC 2.6.1.1). Catalysed by aspartate aminotransferase: K748_00560.
- L-1-Pyrroline-3-hydroxy-5-carboxylate => L-erythro-4-Hydroxyglutamate. L-1-Pyrroline-3-hydroxy-5-carboxylate + NAD+ + 2 H2O <=> L-erythro-4-Hydroxyglutamate + NADH + H+ (R04444, EC 1.2.1.88). Catalysed by RHH-type transcriptional regulator, proline utilization regulon repressor / proline dehydrogenase / delta 1-pyrroline-5-carboxylate dehydrogenase: K748_03915.
- L-1-Pyrroline-3-hydroxy-5-carboxylate => L-erythro-4-Hydroxyglutamate. L-1-Pyrroline-3-hydroxy-5-carboxylate + NADP+ + 2 H2O <=> L-erythro-4-Hydroxyglutamate + NADPH + H+ (R04445, EC 1.2.1.88). Catalysed by RHH-type transcriptional regulator, proline utilization regulon repressor / proline dehydrogenase / delta 1-pyrroline-5-carboxylate dehydrogenase: K748_03915.

Name of this pathway: Arginine and proline metabolism - Helicobacter pylori UM298
KEGG pathway hem00330
Class: Metabolism > Amino acid metabolism

Modules complete in this genome:
- Proline degradation, proline => glutamate (M00970)
